Path2Models BMID000000142654: Selenocompound metabolism
Organism: Wolbachia endosymbiont of Drosophila simulans wNo
4 reactions and 4 genes.
The model assigns no subsystems; reactions are grouped by the KEGG pathway of their KEGG reaction, so a group may be only a fragment of its pathway. Arrows are two-way because the pipeline did not curate directions.

reaction | equation | compartment | EC | gene rule | PMID
MNXR15372_i: Hydrogen selenide:NADP+ oxidoreductase | 2 H(+) + 3 H2O + 3 NADP(+) + hydrogen selenide <-> 5 H(+) + selenous acid + 3 NADPH | intracellular | 1.8.1.2, 1.8.1.9 | wNo_07040 or wNo_10580 | -
MNXR59708_i: Selenomethionine:tRNAMet ligase (AMP-forming) | diphosphate(3-) + AMP + Sem-tRNA(Met) <-> L-selenomethionine + ATP + tRNA(Met) | intracellular | 6.1.1.10 | wNo_11250 | -
MNXR15847_i: Selenocystathionine L-homocysteine-lyase (deaminating) | 2 H(+) + NH4(+) + pyruvate + selenohomocysteine <-> 2 H(+) + L-selenocystathionine + H2O | intracellular | 4.4.1.8 | wNo_09360 | -
MNXR61128_i: methaneselenol:NADP+ oxidoreductase | 2 H2O + 2 NADP(+) + methylselenol <-> 2 H(+) + Methylselenic acid + 2 NADPH | intracellular | 1.8.1.9 | wNo_07040 or wNo_10580 | -

Genes: wNo_07040, wNo_10580, wNo_11250, wNo_09360